One subsystem of Lactobacillus crispatus strain C037 (Tjmoutinho/Lactobacillus), a genome-scale metabolic model of Lactobacillus crispatus: 6 reactions and 4 genes.
The model file names no subsystems; reactions are grouped by the subsystem or pathway that their identifiers have in BiGG, VMH, KEGG or MetaCyc, so a group may be only a fragment of its pathway.

1. D-erythrose 4-phosphate:NAD+ oxidoreductase, EC 1.2.1.72
   H2O + NAD + D-Erythrose4-phosphate => NADH + 2 H+ + 4-Phosphoerythronate  (cytosol)
   Genes: 47770__SBML_DOT*SBML_DOT__peg_._397

2. ATP:pyridoxal 5'-phosphotransferase, EC 2.7.1.35
   ATP + Pyridoxal <=> ADP + Pyridoxal phosphate + H+  (cytosol)
   Genes: 47770__SBML_DOT*SBML_DOT__peg_._1234 or 47770__SBML_DOT*SBML_DOT__peg_._1566

3. O-Phospho-4-hydroxy-L-threonine phospho-lyase (adding water), EC 4.2.3.1
   H2O + 4-(Phosphonooxy)-threonine => Phosphate + 4-Hydroxy-L-threonine  (cytosol)
   Genes: 47770__SBML_DOT*SBML_DOT__peg_._1568

4. ATP:pyridoxine 5'-phosphotransferase, EC 2.7.1.-, 2.7.1.35
   ATP + Pyridoxol <=> ADP + H+ + Pyridoxine phosphate  (cytosol)
   Genes: 47770__SBML_DOT*SBML_DOT__peg_._1234 or 47770__SBML_DOT*SBML_DOT__peg_._1566

5. ATP:pyridoxal 5'-phosphotransferase, EC 2.7.1.35
   ATP + PM <=> ADP + H+ + Pyridoxamine phosphate  (cytosol)
   Genes: 47770__SBML_DOT*SBML_DOT__peg_._1234 or 47770__SBML_DOT*SBML_DOT__peg_._1566

6. Pyridoxal 5-phosphate synthase
   L-Glutamine + Glyceraldehyde3-phosphate + D-Ribulose5-phosphate => 3 H2O + Phosphate + Pyridoxal phosphate + L-Glutamate + H+  (cytosol)

Subsystem: Vitamin B6 metabolism